Purine metabolism in an organism or community that the file does not name
Subsystem of SRR9219963.asm1 (Gibbons-Lab/2021_microbiome_course_data), a genome-scale metabolic model of an organism or community that the file does not name. It holds 15 reactions and 10 genes.
The model file names no subsystems; reactions are grouped by the subsystem or pathway that their identifiers have in BiGG, VMH, KEGG or MetaCyc, so a group may be only a fragment of its pathway.

- DGDP + H+ + Phosphoenolpyruvate → DGTP + Pyruvate in the cytosol. DGTP:pyruvate 2-O-phosphotransferase, cytosol (EC 2.7.1.40), encoded by k141_180_17.
- ATP + Reduced FMN → DATP + FMN C17H19N4O9P + H2O in the cytosol. ANTDR, encoded by k141_142_2.
- ADP + ATP + 4 H+ → P1,P3-Bis(5-adenosyl) triphosphate + Diphosphate in the cytosol. AP3S, encoded by k141_103_1.
- H2O + P1,P3-Bis(5-adenosyl) triphosphate → ADP + AMP + 5 H+ in the cytosol. TPHAP, no gene assigned.
- Allantoate + H2O ⇌ (-)-Ureidoglycolate + Urea in the cytosol. ATAH_1, encoded by k141_44_26.
- ATP + Deoxyadenosine → ADP + DAMP + H+ in the cytosol. Deoxyadenosine kinase (EC 2.7.1.145, 2.7.1.74, 2.7.1.76), encoded by k141_58_23.
- ATP + Deoxyguanosine → ADP + DGMP + H+ in the cytosol. Deoxyguanosine kinase (EC 2.7.1.113, 2.7.1.145, 2.7.1.74), encoded by k141_55_28 or k141_58_23.
- ATP + GTP + 6 H+ → AMP + PppGpp in the cytosol. GDPDPKE, encoded by k141_194_38 or k141_199_28.
- H2O + PppGpp → 8 H+ + Phosphate + Guanosine 3',5'-bis(diphosphate) in the cytosol. GDTPR, encoded by k141_194_38.
- H2O + PppGpp → GTP + 7 H+ + Diphosphate in the cytosol. PPGPPDPE, encoded by k141_199_28.
- Guanosine + H2O → Guanine + D-Ribose in the cytosol. Ribosylpyrimidine nucleosidase (EC 3.2.2.1, 3.2.2.8), encoded by k141_80_4.
- ATP + IDP ⇌ ADP + ITP in the cytosol. Nucleoside diphosphate kinase  ATPIDP (EC 2.7.4.6), encoded by k141_14_37.
- 2-Deoxy-D-ribose 1-phosphate + 2 H+ ⇌ 2-deoxy-alpha-D-ribose 1-phosphate in the cytosol. R1PI, no gene assigned.
- Reduced FMN + GTP → DGTP + FMN C17H19N4O9P + H2O in the cytosol. RNTR2_2, encoded by k141_142_2.
- DADP + H+ + Phosphoenolpyruvate → DATP + Pyruvate in the cytosol. DATP:pyruvate O2-phosphotransferase Purine metabolism EC:2.7.1.40, encoded by k141_180_17.